Arabinose Metabolism in Komagataella pastoris
Subsystem of Pichia pastoris genome-scale metabolic model (pkocabas80/iPichia2), a genome-scale metabolic model of Komagataella pastoris. It holds 4 reactions and 4 genes.

1. D-arabinose 1-dehydrogenase (NADP), EC 1.1.1.117
   nadp + d-arabinose → h+ + nadph + d-arabinono-1,4-lactone  (cytosol)

2. D-arabinono-1,4-lactone oxidase, EC 1.1.3.37
   oxygen + d-arabinono-1,4-lactone ⇌ h2o2 + d-erythro-ascorbate  (cytosol)
   Genes: COBRAProtein328

3. D-arabinose 1-dehydrogenase (NAD-dependent), EC 1.1.1.117
   nad+ + d-arabinose → h+ + nadh + d-arabinono-1,4-lactone  (cytosol)
   Genes: COBRAProtein444

4. arabinose reductase, EC 1.1.1.21
   h+ + nadph + l-arabinose → nadp + l-arabinitol  (cytosol)
   Genes: COBRAProtein400 or COBRAProtein733